1403338.3 (emmamglass/Bacterial_Pathogens_GENRE_Database): Pentose phosphate pathway
Organism: Porphyromonas gingivalis A7A1-28
10 reactions and 13 genes.
The model file names no subsystems; reactions are grouped by the subsystem or pathway that their identifiers have in BiGG, VMH, KEGG or MetaCyc, so a group may be only a fragment of its pathway.
The model names genes by KEGG entries, such as caer:CSV91_07250. These are probably homologs, not this organism's own genes.

- Glycerate + ATP <=> ADP + H+ + 2-Phospho-D-glycerate in the cytosol. ATP:(R)-glycerate 2-phosphotransferase (EC 2.7.1.-, 2.7.1.165, 2.7.1.31), encoded by caer:CSV91_07250 or bun:Bun01g_23760 or pgi:PG_1859.
- ribose-5-phosphate + ATP <=> AMP + H+ + PRPP in the cytosol. 5-phosphoribose pyrophosphorylase (EC 2.7.6.1), encoded by pgn:PGN_0149.
- Ribose 1-phosphate <=> alpha-D-Ribose 5-phosphate in the cytosol. Phosphoglucomutase (EC 5.4.2.2, 5.4.2.7), encoded by salx:SALLE_v1c03860 or pgn:PGN_1955.
- D-Xylulose5-phosphate + alpha-D-Ribose 5-phosphate <=> Sedoheptulose7-phosphate + Glyceraldehyde3-phosphate in the cytosol. Transketolase (EC 2.2.1.1), encoded by pgn:PGN_1689.
- deoxyribose-5-phosphate <=> Acetaldehyde + Glyceraldehyde3-phosphate in the cytosol. 2-Deoxy-D-Ribose-5-Phosphate Acetaldehyde-Lyase (D-Glyceraldehyde-3-Phosphate-Forming) (EC 4.1.2.4), encoded by pgt:PGTDC60_0269.
- D-Xylulose5-phosphate + D-Erythrose4-phosphate <=> Glyceraldehyde3-phosphate + 6-O-phosphonato-beta-D-fructofuranose in the cytosol. D-Fructose 6-phosphate:D-glyceraldehyde-3-phosphate glycolaldehyde transferase (EC 2.2.1.1), encoded by pgn:PGN_1689.
- Glyceraldehyde3-phosphate + Sedoheptulose7-phosphate <=> D-fructose-6-phosphate + D-Erythrose4-phosphate in the cytosol. Transaldolase (EC 2.2.1.2), encoded by pgi:PG_0230.
- ribose-5-phosphate <=> D-Ribulose5-phosphate in the cytosol. 5-phosphoribose isomerase (EC 5.3.1.6), encoded by pcay:FRD00_24375 or pgi:PG_1747.
- D-Ribulose5-phosphate <=> D-Xylulose5-phosphate in the cytosol. Erythrose-4-Phosphate Epimerase (EC 5.1.3.1), encoded by pgi:PG_1595.
- Gluconolactone + H2O <=> GLCN + H+ in the cytosol. D-Glucono-1,5-lactone lactonohydrolase (EC 3.1.1.17), encoded by psl:Psta_4204.